Path2Models BMID000000142771: Nitrogen metabolism
Organism: Helicobacter pylori Puno135
10 reactions and 8 genes.
The model assigns no subsystems; reactions are grouped by the KEGG pathway of their KEGG reaction, so a group may be only a fragment of its pathway. Arrows are two-way because the pipeline did not curate directions.

1. L-Glutamate:ammonia ligase (ADP-forming) (MNXR32767_i), EC 6.3.1.2
   H(+) + L-glutamine zwitterion + ADP + phosphate <=> NH4(+) + ATP + L-glutamate  (intracellular)
   Genes: HPPN135_02505

2. L-Glutamate:NADP+ oxidoreductase (deaminating) (MNXR33333_i), EC 1.4.1.13, 1.4.1.2, 1.4.1.3, 1.4.1.4
   H2O + NADP(+) + L-glutamate <=> H(+) + NH4(+) + 2-oxoglutarate + NADPH  (intracellular)
   Genes: HPPN135_05485 or HPPN135_03310

3. L-glutamate:NAD+ oxidoreductase (deaminating) (MNXR32818_i), EC 1.4.1.2, 1.4.1.3, 1.4.1.4
   H2O + NAD(+) + L-glutamate <=> H(+) + NADH(2-) + NH4(+) + 2-oxoglutarate  (intracellular)
   Genes: HPPN135_05485 or HPPN135_03310

4. L-glutamate:NAD+ oxidoreductase (transaminating) (MNXR31608_i), EC 1.4.1.14
   H(+) + NADH(2-) + 2-oxoglutarate + L-glutamine zwitterion <=> NAD(+) + 2 L-glutamate  (intracellular)
   Genes: HPPN135_03310 or HPPN135_05485

5. L-Glutamate:NADP+ oxidoreductase (transaminating) (MNXR31609_i), EC 1.4.1.13
   H(+) + 2-oxoglutarate + L-glutamine zwitterion + NADPH <=> NADP(+) + 2 L-glutamate  (intracellular)
   Genes: HPPN135_03310 or HPPN135_05485

6. Formamide amidohydrolase (MNXR2273_i), EC 3.5.1.49
   formamide + H2O <=> NH4(+) + formate  (intracellular)
   Genes: HPPN135_06350

7. Reduced flavodoxin:dinitrogen oxidoreductase (ATP-hydrolysing) (MNXR59798_i), EC 1.19.6.1
   H2O + ATP + 6 a reduced flavodoxin + dinitrogen <=> 2 NH4(+) + 6 an oxidized flavodoxin + ADP + phosphate  (intracellular)
   Genes: HPPN135_05950

8. reduced ferredoxin:dinitrogen oxidoreductase (ATP-hydrolysing) (MNXR56267_i), EC 1.18.6.1
   8 H(+) + 8 reduced ferredoxin + 16 H2O + 16 ATP + dinitrogen <=> 2 NH4(+) + 8 oxidized ferredoxin + 16 ADP + 16 phosphate + H2  (intracellular)
   Genes: HPPN135_05950

9. ethylnitronate:oxygen 2-oxidoreductase (nitrite-forming) (MNXR59104_i), EC 1.13.12.16
   H(+) + nitrite + H2O + flavin mononucleotide + acetaldehyde <=> FMNH2 + nitroethane + dioxygen  (intracellular)
   Genes: HPPN135_03810

10. carbonate hydro-lyase (carbon-dioxide-forming) (MNXR2856_i), EC 1.6.5.4, 4.2.1.1
   H(+) + bicarbonate <=> CO(2) + H2O  (intracellular)
   Genes: HPPN135_00020 or HPPN135_06085

Genes: HPPN135_05485, HPPN135_03310, HPPN135_02505, HPPN135_06350, HPPN135_03810, HPPN135_00020, HPPN135_06085, HPPN135_05950